jmc_AM1_KO_renamed (jeremymchacon/comets_protocols): Histidine metabolism
Organism: an organism or community that the file does not name
10 reactions.
The model file names no subsystems; reactions are grouped by the subsystem or pathway that their identifiers have in BiGG, VMH, KEGG or MetaCyc, so a group may be only a fragment of its pathway.

1. Phosphoribosylpyrophosphate synthetase (PRPPS), EC 2.7.6.1
   ATP C10H12N5O13P3 + Alpha-D-Ribose 5-phosphate <-> AMP C10H12N5O7P + H+ + 5-Phospho-alpha-D-ribose 1-diphosphate  (cytosol)

2. ATP phosphoribosyltransferase (ATPPRT), EC 2.4.2.17
   ATP C10H12N5O13P3 + 5-Phospho-alpha-D-ribose 1-diphosphate -> 1-(5-Phosphoribosyl)-ATP + Diphosphate  (cytosol)

3. Phosphoribosyl-ATP pyrophosphatase (PRATPP), EC 3.6.1.31
   H2O + 1-(5-Phosphoribosyl)-ATP -> H+ + Diphosphate + 1-(5-Phosphoribosyl)-AMP  (cytosol)

4. Phosphoribosyl-AMP cyclohydrolase (PRAMPC), EC 3.5.4.19
   1-(5-Phosphoribosyl)-AMP + H+ + H2O -> 1-(5-Phosphoribosyl)-5-[(5-phosphoribosylamino)methylideneamino]imidazole-4-carboxamide  (cytosol)

5. 1-(5-phosphoribosyl)-5-[(5-phosphoribosylamino)methylideneamino)imidazole-4-carboxamide isomerase (PRMICI), EC 5.3.1.16
   1-(5-Phosphoribosyl)-5-[(5-phosphoribosylamino)methylideneamino]imidazole-4-carboxamide <-> 5-[(5-phospho-1-deoxyribulos-1-ylamino)methylideneamino]-1-(5-phosphoribosyl)imidazole-4-carboxamide  (cytosol)

6. Imidazole-glycerol-3-phosphate synthase (IG3PS), EC 2.4.2.-, 4.1.3.-, 4.3.2.
   5-[(5-phospho-1-deoxyribulos-1-ylamino)methylideneamino]-1-(5-phosphoribosyl)imidazole-4-carboxamide + gln-L -> D-erythro-1-(Imidazol-4-yl)glycerol 3-phosphate + 5-Amino-1-(5-Phospho-D-ribosyl)imidazole-4-carboxamide + glu-L + 2 H+  (cytosol)

7. Imidazoleglycerol-phosphate dehydratase (IGPDH), EC 4.2.1.19
   D-erythro-1-(Imidazol-4-yl)glycerol 3-phosphate + H+ -> H2O + 3-(Imidazol-4-yl)-2-oxopropyl phosphate  (cytosol)

8. Histidinol-phosphate transaminase (HSTPT), EC 2.6.1.9
   3-(Imidazol-4-yl)-2-oxopropyl phosphate + glu-L -> L-Histidinol phosphate + 2-Oxoglutarate + H+  (cytosol)

9. Histidinol-phosphatase (HISTP), EC 3.1.3.15
   H2O + L-Histidinol phosphate -> L-Histidinol + Phosphate  (cytosol)

10. Histidinol dehydrogenase (HISTD), EC 1.1.1.23
   L-Histidinol + H2O + 2 NAD+ -> 3 H+ + his-L + 2 NADH  (cytosol)